Path2Models BMID000000141864: alpha-Linolenic acid metabolism
Organism: Maricaulis maris (strain MCS10)
9 reactions and 13 genes.
The model assigns no subsystems; reactions are grouped by the KEGG pathway of their KEGG reaction, so a group may be only a fragment of its pathway. Arrows are two-way because the pipeline did not curate directions.

reaction | equation | compartment | EC | gene rule | PMID
MNXR17658_i: R07899 | CoA + OPC4-3-ketoacyl-CoA ⇌ acetyl-CoA(4-) + jasmonoyl-CoA | intracellular | 2.3.1.16 | MetaCyc_GHNB_551_MONOMER or MetaCyc_GHNB_2717_MONOMER | -
MNXR17654_i: R07895 | CoA + OPC6-3-ketoacyl-CoA ⇌ acetyl-CoA(4-) + OPC4-CoA | intracellular | 2.3.1.16 | MetaCyc_GHNB_551_MONOMER or MetaCyc_GHNB_2717_MONOMER | -
MNXR17650_i: R07891 | CoA + OPC8-3-ketoacyl-CoA ⇌ acetyl-CoA(4-) + OPC6-CoA | intracellular | 2.3.1.16 | MetaCyc_GHNB_551_MONOMER or MetaCyc_GHNB_2717_MONOMER | -
MNXR17652_i: R07893 | H2O + OPC6-trans-2-enoyl-CoA ⇌ OPC6-3-hydroxyacyl-CoA | intracellular | 4.2.1.17, 4.2.1.74 | MetaCyc_GHNB_274_MONOMER or MetaCyc_GHNB_318_MONOMER or MetaCyc_GHNB_1575_MONOMER or MetaCyc_GHNB_1707_MONOMER or MetaCyc_GHNB_1762_MONOMER or MetaCyc_GHNB_2297_MONOMER or MetaCyc_GHNB_762_MONOMER or MetaCyc_GHNB_2744_MONOMER or MetaCyc_GHNB_3131_MONOMER | -
MNXR17653_i: R07894 | H(+) + NADH(2-) + OPC6-3-ketoacyl-CoA ⇌ OPC6-3-hydroxyacyl-CoA + NAD(+) | intracellular | 1.1.1.211, 1.1.1.35 | MetaCyc_GHNB_552_MONOMER or MetaCyc_GHNB_2705_MONOMER | -
MNXR17657_i: R07898 | H(+) + NADH(2-) + OPC4-3-ketoacyl-CoA ⇌ OPC4-3-hydroxyacyl-CoA + NAD(+) | intracellular | 1.1.1.211, 1.1.1.35 | MetaCyc_GHNB_552_MONOMER or MetaCyc_GHNB_2705_MONOMER | -
MNXR17656_i: R07897 | H2O + OPC4-trans-2-enoyl-CoA ⇌ OPC4-3-hydroxyacyl-CoA | intracellular | 4.2.1.17, 4.2.1.74 | MetaCyc_GHNB_274_MONOMER or MetaCyc_GHNB_318_MONOMER or MetaCyc_GHNB_1575_MONOMER or MetaCyc_GHNB_1707_MONOMER or MetaCyc_GHNB_1762_MONOMER or MetaCyc_GHNB_2297_MONOMER or MetaCyc_GHNB_762_MONOMER or MetaCyc_GHNB_2744_MONOMER or MetaCyc_GHNB_3131_MONOMER | -
MNXR17649_i: R07890 | H(+) + NADH(2-) + OPC8-3-ketoacyl-CoA ⇌ OPC8-3-hydroxyacyl-CoA + NAD(+) | intracellular | 1.1.1.211, 1.1.1.35 | MetaCyc_GHNB_552_MONOMER or MetaCyc_GHNB_2705_MONOMER | -
MNXR17648_i: R07889 | H2O + OPC8-trans-2-enoyl-CoA ⇌ OPC8-3-hydroxyacyl-CoA | intracellular | 4.2.1.17, 4.2.1.74 | MetaCyc_GHNB_274_MONOMER or MetaCyc_GHNB_318_MONOMER or MetaCyc_GHNB_1575_MONOMER or MetaCyc_GHNB_1707_MONOMER or MetaCyc_GHNB_1762_MONOMER or MetaCyc_GHNB_2297_MONOMER or MetaCyc_GHNB_762_MONOMER or MetaCyc_GHNB_2744_MONOMER or MetaCyc_GHNB_3131_MONOMER | -

Genes: MetaCyc_GHNB_551_MONOMER, MetaCyc_GHNB_2717_MONOMER, MetaCyc_GHNB_274_MONOMER, MetaCyc_GHNB_318_MONOMER, MetaCyc_GHNB_1575_MONOMER, MetaCyc_GHNB_1707_MONOMER, MetaCyc_GHNB_1762_MONOMER, MetaCyc_GHNB_2297_MONOMER, MetaCyc_GHNB_762_MONOMER, MetaCyc_GHNB_2744_MONOMER, MetaCyc_GHNB_3131_MONOMER, MetaCyc_GHNB_552_MONOMER, MetaCyc_GHNB_2705_MONOMER